Organism: Saccharomyces cerevisiae
Category: Metabolic

## Description
The biosynthesis of cardiolipin (CL) begins in the endoplasmic reticulum. Glycerone phosphate interacts with an NADPH resulting in the release of NADP and glycerol 3-phosphate. Glycerol 3-phosphate reacts with glycerol-3-phosphate O-acyltransferase resulting in the release of 1-acyl-sn-glycerol 3-phosphate (lysophosphatidic acid or LysoPA). The resulting compound reacts with an acyl-CoA via lysophosphatidate acyltransferase, resulting in the release of a phosphatidic acid (PA or 1,2-diacyl-sn-glycerol 3-phosphate). Phosphatidic acid is transported to the mitochondrial outer membrane. Once in, it gets transported into the mitochondrial inner membrane. The phosphatidic acid reacts with cytidine triphosphate through a phosphatidate cytidyltransferase resulting in the release of a CDP-diacylglycerol (CDP-DG). The resulting compound reacts with a glycerol 3-phosphate through a CDP-diacylglycerol-glycerol-3-phosphate 3-phosphatidyltransferase resulting in the release of cytidine monophosphate and phosphatidylglycerophosphate (PGP). PGP reacts with phosphatidylglycerophosphatase GEP4 resulting in the release of phosphatidylglycerol (PG). PG reacts with a CDP-DG through a cardiolipin synthase resulting in the release of CL and cytidine monophosphate. Cardiolipin remodelling begins with the removal of an acyl chain to form 1-monolysocardiolipin (1-MLCL) via the lipase Cld1p. This is followed by the enzyme Taz1p transferring an acyl chain from a phospholipid (e.g. phosphatidylcholine) to reform cardiolipin.

## Proteins
Glycerol-3-phosphate O-acyltransferase 2 (GPT2, P36148); Glycerol-3-phosphate O-acyltransferase 1 (SCT1, P32784); acyl-CoA:lyso-phospholipid acyltransferase (ALE1, Q08548); Probable 1-acyl-sn-glycerol-3-phosphate acyltransferase (SLC1, P33333); Lipase 4 (TGL4, P36165); Lysophosphatidic acid:oleoyl-CoA acyltransferase 1 (LOA1, Q06508); Lipase 5 (TGL5, Q12043); CDP-diacylglycerol--glycerol-3-phosphate 3-phosphatidyltransferase (PGS1, P25578); Phosphatidate cytidylyltransferase, mitochondrial (TAM41, P53230); Phosphatidylglycerophosphatase GEP4, mitochondrial (GEP4, P38812); Protein UPS1, mitochondrial (UPS1, Q05776); Mitochondrial distribution and morphology protein 34 (MDM34, P53083); Phosphatidate cytidylyltransferase (CDS1, P38221); Mitochondrial distribution and morphology protein 35 (MDM35, O60200); Maintenance of mitochondrial morphology protein 1 (MMM1, P41800); Mitochondrial distribution and morphology protein 10 (MDM10, P18409); Mitochondrial distribution and morphology protein 12 (MDM12, Q92328); Cardiolipin synthase (CMP-forming) (CRD1, Q07560); lipase Cldp1 (CENPK1137D_3078, N1P9W4); transacylase Taz1p (CENPK1137D_1833, N1NWI7)

## Metabolites
(2E)-Hexadecenoyl-CoA; 1-MLCL(0:0/16:0/16:0/16:0); 1-palmitoylglycerol 3-phosphate; 2-MLCL(16:0/16:0/16:0/0:0); CDP-DG(15:1(11Z)/16:0); CDP-DG(16:1(9Z)/23:1(9Z)); CL(15:1(11Z)/16:0/16:1(9Z)/23:1(9Z)); Coenzyme A; Cytidine monophosphate; Cytidine triphosphate; Glycerol 3-phosphate; Glycerone phosphate; Hydrogen Ion; NADP; NADPH; PA(15:1(11Z)/16:0); PG(15:1(11Z)/16:0); PGP(15:1(11Z)/16:0); Palmityl-CoA; Phosphate; Pyrophosphate; Water

## Reactions and transport
1. Hydrogen Ion + Glycerone phosphate + NADPH => NADP + Glycerol 3-phosphate
2. (2E)-Hexadecenoyl-CoA + Glycerol 3-phosphate => Coenzyme A + 1-palmitoylglycerol 3-phosphate; catalysed by Glycerol-3-phosphate O-acyltransferase (GPT2, SCT1)
3. Palmityl-CoA + 1-palmitoylglycerol 3-phosphate => Coenzyme A + PA(15:1(11Z)/16:0); catalysed by oleoyl-CoA: lysophosphatidate acyltransferase (LOA1, ALE1, TGL4, SLC1, TGL5)
4. Transport: PA(15:1(11Z)/16:0) [Mitochondrial Outer Membrane] => PA(15:1(11Z)/16:0) [Inner Membrane]; transporter: Ups1/Mdm35p heterodimer (UPS1, MDM35)
5. Transport: PA(15:1(11Z)/16:0) [Endoplasmic Reticulum] => PA(15:1(11Z)/16:0) [Mitochondrial Outer Membrane]; transporter: ERMES COMPLEX (MMM1, MDM12, MDM10, MDM34)
6. PA(15:1(11Z)/16:0) + Cytidine triphosphate + Hydrogen Ion => CDP-DG(15:1(11Z)/16:0) + Pyrophosphate; catalysed by Phosphatidate cytidylyltransferase (CDS1, TAM41); EC 2.7.7.41
7. CDP-DG(15:1(11Z)/16:0) + Glycerol 3-phosphate => Cytidine monophosphate + Hydrogen Ion + PGP(15:1(11Z)/16:0); catalysed by CDP-diacylglycerol--glycerol-3-phosphate 3-phosphatidyltransferase (PGS1); EC 2.7.8.5
8. Water + PGP(15:1(11Z)/16:0) => PG(15:1(11Z)/16:0) + Phosphate; catalysed by Phosphatidylglycerophosphatase GEP4, mitochondrial (GEP4); EC 3.1.3.27
9. PG(15:1(11Z)/16:0) + CDP-DG(16:1(9Z)/23:1(9Z)) => Cytidine monophosphate + Hydrogen Ion + CL(15:1(11Z)/16:0/16:1(9Z)/23:1(9Z)); catalysed by Cardiolipin synthase (CMP-forming) (CRD1); EC 2.7.8.41
10. CL(15:1(11Z)/16:0/16:1(9Z)/23:1(9Z)) => CL(15:1(11Z)/16:0/16:1(9Z)/23:1(9Z)) (the change is not specified)
11. CL(15:1(11Z)/16:0/16:1(9Z)/23:1(9Z)) => 1-MLCL(0:0/16:0/16:0/16:0); catalysed by lipase Cldp1 (CENPK1137D_3078)
12. 1-MLCL(0:0/16:0/16:0/16:0) => 2-MLCL(16:0/16:0/16:0/0:0)
13. 2-MLCL(16:0/16:0/16:0/0:0) => 2-MLCL(16:0/16:0/16:0/0:0) (the change is not specified)
14. 2-MLCL(16:0/16:0/16:0/0:0) => CL(15:1(11Z)/16:0/16:1(9Z)/23:1(9Z)); catalysed by transacylase Taz1p (CENPK1137D_1833)

Pathway: Cardiolipin Biosynthesis CL(15:1(11Z)/16:0/16:1(9Z)/23:1(9Z)) (SMP0011174, PW012032)